One subsystem of Methanobrevibacter_SEED_model (itsamit/Type-2-diabetes), a genome-scale metabolic model of an organism or community that the file does not name: 3 reactions and 1 gene.
The model file names no subsystems; reactions are grouped by the subsystem or pathway that their identifiers have in BiGG, VMH, KEGG or MetaCyc, so a group may be only a fragment of its pathway.

- NAD + 3-Hydroxy-OPC8-CoA ⇌ NADH + H+ + 3-Oxo-OPC8-CoA in the cytosol_0. rxn07680 (EC 1.1.1.211, 1.1.1.35), encoded by fig|6666666.858544.peg.967.
- NAD + 3-Hydroxy-OPC4-CoA ⇌ NADH + H+ + 3-Oxo-OPC4-CoA in the cytosol_0. rxn07688 (EC 1.1.1.211, 1.1.1.35), encoded by fig|6666666.858544.peg.967.
- NAD + 3-Hydroxy-OPC6-CoA ⇌ NADH + H+ + 3-Oxo-OPC6-CoA in the cytosol_0. rxn07684 (EC 1.1.1.211, 1.1.1.35), encoded by fig|6666666.858544.peg.967.

Subsystem: alpha-Linolenic acid metabolism